WT_bin_22_pep (JianfengLiu1/Biohydrogen_GEMs_iMeta): Iron uptake and metabolism
Organism: an organism or community that the file does not name
3 reactions and 1 gene.
The model file names no subsystems; reactions are grouped by the subsystem or pathway that their identifiers have in BiGG, VMH, KEGG or MetaCyc, so a group may be only a fragment of its pathway.

- Iron (Fe3+) + Pyoverdine P putida specific ⇌ Ferrypyoverdine P putida KT2440 specific in the extracellular space. Ferripyoverdine complex formation  P putida KT2440 specific, spontaneous (no gene).
- 2 Citrate + Iron (Fe3+) ⇌ Fe(III)dicitrate in the cytosol. Ferric dicitrate chelation, spontaneous (no gene).
- 2 Fe(III)dicitrate + Reduced FMN → 4 Citrate + 2 Fe2+ + FMN C17H19N4O9P + 2 H+ in the cytosol. Ferric dicitrate reductase  fmn, encoded by WT_bin_22_GM000242.